Folate metabolism in Klebsiella pneumoniae subsp pneumoniae KPNIH1
Subsystem of AGORA2 Klebsiella pneumoniae subsp pneumoniae KPNIH1, a genome-scale metabolic model of Klebsiella pneumoniae subsp pneumoniae KPNIH1, version 2.01. It holds 29 reactions and 42 genes.
Reactions are grouped by the subsystem they have in other AGORA2 strains.

1. 4-amino-4-deoxychorismate synthase (ADCS), EC 2.6.1.85
   chorismate + L-glutamine => 4-amino-4-deoxychorismate + L-glutamate  (cytoplasm)
   Genes: 1087440.3.2002_21.peg or 1087440.3.2197_22.peg

2. 4-aminobenzoate synthase (ADCL), EC 4.1.3.38
   4-amino-4-deoxychorismate => 4-Aminobenzoate + H+ + Pyruvate  (cytoplasm)
   Genes: 1087440.3.82.peg

3. dihydropteroate synthase (DHPS), EC 2.5.1.15
   2-Amino-4-hydroxy-6-hydroxymethyl-7,8-dihydropteridine + 4-Aminobenzoate => Dihydropteroate + H2O  (cytoplasm)
   Genes: KPNIH1_RS24295 or WP_002918371.1 or WP_002898157.1

4. dihydrofolate synthase (DHFS), EC 6.3.2.12
   ATP + Dihydropteroate + L-glutamate => ADP + 7,8-Dihydrofolate + H+ + phosphate  (cytoplasm)
   Genes: 1087440.3.1011_11_19.peg

5. dihydrofolate reductase (DHFOR2), EC 1.5.1.3
   7,8-Dihydrofolate + NADP+ <=> Folate + NADPH  (cytoplasm)
   Genes: KPNIH1_RS12565 or KPNIH1_RS04045 or WP_002888320.1 or KPNIH1_RS27595 or WP_002894255.1

6. Dihydrofolate Reductase (DHFR), EC 1.5.1.3
   7,8-Dihydrofolate + H+ + NADPH <=> NADP+ + 5,6,7,8-Tetrahydrofolate  (cytoplasm)
   Genes: 1087440.3.1844_12.peg

7. 5-Formyltetrahydrofolate:L-glutamate N-formiminotransferase (5MTHFGLUNFT)
   5-formyltetrahydrofolate(2-) + L-glutamate <=> H+ + N-Formyl-L-glutamate + 5,6,7,8-Tetrahydrofolate  (cytoplasm)
   Genes: KPNIH1_RS24875 or WP_002919147.1

8. TetrahydrofolateL-glutamate gamma-ligase (ADP-forming) (FPGS_tm), EC 6.3.2.17
   ATP + L-glutamate + 5,6,7,8-Tetrahydrofolate => ADP + H+ + phosphate + Tetrahydrofolyl-[Glu](2)  (cytoplasm)
   Genes: 1087440.3.1011_11_19.peg

9. Glutamate formiminotransferase (EC 2.1.2.5) @ Glutamate formyltransferase (GLUFORT)
   5-Formiminotetrahydrofolate + L-glutamate <=> N-Formimidoyl-L-glutamate + H+ + 5,6,7,8-Tetrahydrofolate  (cytoplasm)
   Genes: WP_002919147.1 or KPNIH1_RS24875

10. Glycine Cleavage System (GLYCL), EC 2.1.2.10
   Glycine + NAD+ + 5,6,7,8-Tetrahydrofolate => CO2 + 5,10-Methylenetetrahydrofolate + NADH + Ammonium  (cytoplasm)
   Genes: WP_002909092.1 or WP_004151782.1 or KPNIH1_RS19665 or WP_004152007.1

11. methylenetetrahydrofolate reductase NADPH2 (METFR), EC 1.5.1.20
   5-Methyltetrahydrofolate + NADP+ <=> 2 H+ + 5,10-Methylenetetrahydrofolate + NADPH  (cytoplasm)
   Genes: KPNIH1_RS00480 or WP_002882952.1

12. Methylenetetrahydrofolate Dehydrogenase (NADP) (MTHFD), EC 1.5.1.5
   5,10-Methylenetetrahydrofolate + NADP+ <=> 5,10-Methenyltetrahydrofolate + NADPH  (cytoplasm)
   Genes: KPNIH1_RS06420 and KPNIH1_RS06420

13. aminomethyltransferase (FOMETR)
   5-formyltetrahydrofolate(2-) + H+ <=> H2O + 5,10-Methenyltetrahydrofolate  (cytoplasm)
   Genes: WP_004152007.1 or KPNIH1_RS19665

14. Methenyltetrahydrofolate Cyclohydrolase (MTHFC), EC 3.5.4.9
   H2O + 5,10-Methenyltetrahydrofolate <=> 10-Formyltetrahydrofolate + H+  (cytoplasm)
   Genes: KPNIH1_RS06420 and KPNIH1_RS06420

15. Folylpolyglutamate Synthetase (10Fthf) (FPGS7), EC 6.3.2.17
   10-Formyltetrahydrofolate + ATP + 4 L-glutamate => 10-formyltetrahydrofolate-[Glu](5) + ADP + 3 H2O + H+ + phosphate  (cytoplasm)
   Genes: KPNIH1_RS19030 and KPNIH1_RS19030

16. formyltetrahydrofolate deformylase (FTHFD), EC 3.5.1.10
   10-Formyltetrahydrofolate + H2O => Formate + H+ + 5,6,7,8-Tetrahydrofolate  (cytoplasm)
   Genes: KPNIH1_RS16285 or WP_004151854.1

17. rxn03005 (THFHL)
   N2-Formyl-N1-(5-phospho-D-ribosyl)glycinamide + 2 H+ + 5,6,7,8-Tetrahydrofolate <=> N1-(5-Phospho-D-ribosyl)glycinamide + H2O + 5,10-Methenyltetrahydrofolate  (cytoplasm)
   Genes: KPNIH1_RS19665 or WP_004152007.1

18. dihydropteroate synthase (FOLD3), EC 2.5.1.15
   2-Amino-4-hydroxy-6-hydroxymethyl-7,8-dihydropteridine diphosphate + 4-Aminobenzoate => Dihydropteroate + Diphosphate  (cytoplasm)
   Genes: 1087440.3.562.peg

19. alkaline phosphatase (Dihydroneopterin) (AKP1), EC 3.1.3.1
   7,8-dihydroneopterin 3-triphosphate(4-) + 3 H2O => Dihydroneopterin + 2 H+ + 3 phosphate  (cytoplasm)
   Genes: WP_004232385.1 or KPNIH1_RS05600 or WP_002904854.1 or WP_002902516.1 or WP_002904861.1

20. dihydroneopterin aldolase (DHNPA), EC 4.1.2.25
   Dihydroneopterin => 2-Amino-4-hydroxy-6-hydroxymethyl-7,8-dihydropteridine + glycolaldehyde  (cytoplasm)
   Genes: 1087440.3.430_7.peg

21. 2-amino-4-hydroxy-6-hydroxymethyldihydropteridine diphosphokinase (HPPK), EC 2.7.6.3
   2-Amino-4-hydroxy-6-hydroxymethyl-7,8-dihydropteridine + ATP => 2-Amino-4-hydroxy-6-hydroxymethyl-7,8-dihydropteridine diphosphate + AMP + H+  (cytoplasm)
   Genes: 1087440.3.3922.peg

22. Meso-diaminopimelate D-dehydrogenase (DAPMDH), EC 1.4.1.16
   meso-2,6-Diaminoheptanedioate + H2O + NADP+ <=> H+ + L-2-Amino-6-oxopimelate + NADPH + Ammonium  (cytoplasm)
   Genes: 1087440.3.3976.peg

23. Dihydroneopterin triphosphate pyrophosphatase (DNTPPA), EC 3.6.1.-
   7,8-dihydroneopterin 3-triphosphate(4-) + H2O => Dihydroneopterin monophosphate + H+ + Diphosphate  (cytoplasm)

24. Dihydroneopterin monophosphate dephosphorylase (DNMPPA), EC 3.6.1.-
   Dihydroneopterin monophosphate + H2O => Dihydroneopterin + phosphate  (cytoplasm)

25. 5-Formethyltetrahydrofolate Cyclo-Ligase (FTHFCL), EC 6.3.3.2
   5-formyltetrahydrofolate(2-) + ATP => ADP + 5,10-Methenyltetrahydrofolate + phosphate  (cytoplasm)
   Genes: KPNIH1_RS22705 or WP_002916490.1 or WP_002905503.1 or WP_002905758.1 or KPNIH1_RS14230

26. GTP 7, 8-8, 9-Dihydrolase (r0120), EC 3.5.4.16
   GTP + H2O => Formamidopyrimidine nucleoside triphosphate  (cytoplasm)
   Genes: KPNIH1_RS18430 or WP_002912741.1 or KPNIH1_RS18245

27. Formamidopyrimidine Nucleoside Triphosphate 7, 8-8, 9-Dihydrolase (r0775), EC 3.5.4.16
   Formamidopyrimidine nucleoside triphosphate + H2O => 2,5-Diaminopyrimidine nucleoside triphosphate + Formate + H+  (cytoplasm)
   Genes: KPNIH1_RS18430 or WP_002912741.1 or KPNIH1_RS18245

28. GTP 7, 8-8, 9-Dihydrolase (r0777), EC 3.5.4.16
   2,5-Diaminopyrimidine nucleoside triphosphate => 2,5-Diamino-6-(5-triphosphoryl-3,4-trihydroxy-2-oxopentyl)- amino-4-oxopyrimidine  (cytoplasm)
   Genes: KPNIH1_RS18430 or KPNIH1_RS18245 or WP_002912741.1

29. 2-Amino-4-Hydroxy-6- (Erythro-1, 2, 3-Trihydroxypropyl) Dihydropteridine Triphosphate 7, 8-8, 9-Dihydrolase (r0708), EC 3.5.4.16
   7,8-dihydroneopterin 3-triphosphate(4-) + H2O => 2,5-Diamino-6-(5-triphosphoryl-3,4-trihydroxy-2-oxopentyl)- amino-4-oxopyrimidine  (cytoplasm)
   Genes: KPNIH1_RS18430 or WP_002912741.1 or KPNIH1_RS18245